Pentose and glucuronate interconversions in Escherichia coli EC1869
Subsystem of AGORA2 Escherichia coli EC1869, a genome-scale metabolic model of Escherichia coli EC1869, version 2.01. It holds 27 reactions and 44 genes.

- D-ribulose 5-phosphate(2-) ⇌ D-Arabinose 5-phosphate in the cytosol. arabinose-5-phosphate isomerase (EC 5.3.1.13), encoded by ECEC1869_RS06025 or ECEC1869_RS07825.
- L-arabinitol + NAD+ ⇌ L-arabinose + H+ + NADH in the cytosol. L-Arabitol:NAD+ 1-oxidoreductase, encoded by WP_001186359.1.
- L-arabinitol + NADP+ ⇌ L-arabinose + H+ + NADPH in the cytosol. L-arabinitol:NADP oxidoreductase (EC 1.1.1.21), encoded by WP_001186359.1.
- L-arabinose ⇌ L-Ribulose in the cytosol. L-arabinose isomerase (EC 5.3.1.4), encoded by (ECEC1869_RS24455 or WP_000151715.1) or (ECEC1869_RS12145 or ECEC1869_RS14780 or WP_001170658.1 or ECEC1869_RS12235).
- D-Altronate → 2-Dehydro-3-deoxy-D-gluconate + H2O in the cytosol. altronate hydrolase (EC 4.2.1.7), encoded by ECEC1869_RS06540 or WP_001199352.1.
- 2-Dehydro-3-deoxy-D-gluconate + ATP → 2-Dehydro-3-deoxy-D-gluconate 6-phosphate + ADP + H+ in the cytosol. 2-dehydro-3-deoxygluconokinase (EC 2.7.1.178, 2.7.1.45), encoded by ECEC1869_RS04420.
- 2-Dehydro-3-deoxy-D-gluconate + NAD+ ⇌ 2,5-Diketo-3-deoxy-D-gluconate + H+ + NADH in the cytosol. 2-deoxy-D-gluconate 3-dehydrogenase, encoded by ECEC1869_RS07830 or WP_000603526.1.
- 2-Deoxy-D-gluconate + NAD+ ⇌ 3-Dehydro-2-deoxy-D-gluconate + H+ + NADH in the cytosol. 2-deoxy-D-gluconate 3-dehydrogenase, encoded by ECEC1869_RS07830 or WP_000603526.1.
- D-ribose ⇌ D-ribulose in the cytosol. D ribose aldose ketose isomerase, encoded by ECEC1869_RS16495.
- L-Galactono-1,4-lactone + O2 ⇌ L-ascorbate + Hydrogen peroxide + H+ in the cytosol. L-Galactono-1,4-lactone:oxygen 3-oxidoreductase, encoded by WP_000853959.1.
- gamma-D-Galactonolactone + H2O ⇌ D-Galactonate + H+ in the cytosol. D-Galactono-1,4-lactone hydroxyacylhydrolase, encoded by WP_000635546.1.
- ATP + D-Galacturonate ⇌ ADP + D-Galacturonate 1-phosphate in the cytosol. ATP:D-galacturonate 1-phosphotransferase, encoded by WP_001295424.1.
- D-glucuronate ⇌ D-Fructuronate in the cytosol. glucuronate isomerase (D-glucuronate) (EC 5.3.1.12), encoded by ECEC1869_RS06535 or WP_000187445.1.
- D-Mannonate + NAD+ ⇌ D-Fructuronate + H+ + NADH in the cytosol. Mannonate oxidoreductase (EC 1.1.1.57), encoded by (ECEC1869_RS25170 or ECEC1869_RS15325) or WP_000208194.1.
- D-Galacturonate ⇌ D-Tagaturonate in the cytosol. glucuronate isomerase (D-galacturonate) (EC 5.3.1.12), encoded by WP_000187445.1 or ECEC1869_RS06535.
- D-Altronate + NAD+ ⇌ H+ + NADH + D-Tagaturonate in the cytosol. tagaturonate reductase (EC 1.1.1.58), encoded by ECEC1869_RS15445 or WP_000854633.1.
- 3-keto-L-gulonate-6-phosphate + H+ → CO2 + L-Xylulose 5-phosphate in the cytosol. 3-keto-L-gulonate 6-phosphate decarboxylase (EC 4.1.1.85), encoded by ECEC1869_RS00740.
- L-Ribulose 5-phosphate ⇌ L-Xylulose 5-phosphate in the cytosol. L-ribulose-5-phosphate 3-epimerase (EC 5.1.3.22, 5.-.-.-), encoded by 1005553.3.4298_38.peg.
- H+ + (R)-lactaldehyde + NADH ⇌ (R)-propane-1,2-diol + NAD+ in the cytosol. lacaldehyde reductase (R-propane-1,2-diol forming) (EC 1.1.1.77), encoded by WP_000013588.1 or ECEC1869_RS08045.
- H+ + (R)-lactaldehyde + NADPH ⇌ (R)-propane-1,2-diol + NADP+ in the cytosol. Lacaldehyde reductase (R-propane-1,2-diol forming), NADPH (EC 1.1.1.21), encoded by WP_001186359.1.
- D-Mannonate → 2-Dehydro-3-deoxy-D-gluconate + H2O in the cytosol. D-mannonate hydrolyase (EC 4.2.1.8), encoded by WP_000438581.1 or ECEC1869_RS25175.
- ATP + D-ribulose 5-phosphate(2-) ⇌ ADP + H+ + D-Ribulose 1,5-bisphosphate in the cytosol. ATP:D-ribulose-5-phosphate 1-phosphotransferase (EC 2.7.1.19), encoded by WP_001274677.1 or ECEC1869_RS24820.
- L-Ribulose 5-phosphate ⇌ D-xylulose 5-phosphate(2-) in the cytosol. L-ribulose-phosphate 4-epimerase (EC 5.1.3.4), encoded by (WP_000888654.1 or ECEC1869_RS24460) or WP_001453082.1.
- ATP + L-xylulose ⇌ ADP + H+ + L-Xylulose 1-phosphate in the cytosol. Rhamnulokinase (EC 2.7.1.5), encoded by ECEC1869_RS02290 or WP_000144081.1.
- UDPglucose ⇌ H2O + UDP-4-dehydro-6-deoxy-D-glucose in the cytosol. UDP-glucose 4,6-hydro-lyase (UDP-4-dehydro-6-deoxy-D-glucose-forming), encoded by ECEC1869_RS25175 or WP_000438581.1.
- H2O + 2 NAD+ + UDPglucose ⇌ 3 H+ + 2 NADH + UDP-D-glucuronate in the cytosol. UDPglucoseNAD+ oxidoreductase (EC 1.1.1.22), encoded by WP_000704871.1 or ECEC1869_RS12260.
- aldehydo-D-xylose ⇌ D-xylulose in the cytosol. xylose isomerase (EC 5.3.1.5), encoded by (ECEC1869_RS04185 or WP_001149589.1) or (ECEC1869_RS01665 or WP_000789986.1).

Genes: ECEC1869_RS06025, ECEC1869_RS07825, WP_001186359.1, ECEC1869_RS06540, WP_001199352.1, ECEC1869_RS24455, WP_000151715.1, ECEC1869_RS12145, ECEC1869_RS14780, WP_001170658.1, ECEC1869_RS12235, ECEC1869_RS04420, ECEC1869_RS07830, WP_000603526.1, ECEC1869_RS16495, WP_000853959.1, WP_000635546.1, WP_001295424.1, ECEC1869_RS06535, WP_000187445.1, ECEC1869_RS00740, WP_000013588.1, ECEC1869_RS08045, ECEC1869_RS25170, ECEC1869_RS15325, WP_000208194.1, WP_000438581.1, ECEC1869_RS25175, WP_001274677.1, ECEC1869_RS24820, 1005553.3.4298_38.peg, WP_000888654.1, ECEC1869_RS24460, WP_001453082.1, ECEC1869_RS02290, WP_000144081.1, ECEC1869_RS15445, WP_000854633.1, WP_000704871.1, ECEC1869_RS12260, ECEC1869_RS04185, WP_001149589.1, ECEC1869_RS01665, WP_000789986.1